Shewanella_baltica_S5_bc05_testmultiplegenomes (TheMEMOLab/SalmonMicrobialGenomeAtlas_SMGA): Fructose and mannose metabolism
Organism: Shewanella baltica
3 reactions and 3 genes.

1. D-Fructose 1-Phosphate D-Glyceraldehyde-3-Phosphate-Lyase, EC 4.1.2.13
   D-Fructose 1-phosphate <=> Dihydroxyacetone phosphate + D-Glyceraldehyde  (cytosol)
   Genes: Shewanella_baltica_S5_bc05__testmultiplegenomes.RAST.CDS.849

2. Hexokinase (D-Fructose:ATP), EC 2.7.1.1, 2.7.1.4
   ATP + D-Fructose => ADP + D-Fructose 6-phosphate + H+  (cytosol)
   Genes: Shewanella_baltica_S5_bc05__testmultiplegenomes.RAST.CDS.72

3. D-Fructose-6-phosphate D-erythrose-4-phosphate-lyase
   D-Fructose 6-phosphate + phosphate => Acetyl phosphate + D-Erythrose 4-phosphate + H2O  (cytosol)
   Genes: Shewanella_baltica_S5_bc05__testmultiplegenomes.RAST.CDS.3381

Genes: Shewanella_baltica_S5_bc05__testmultiplegenomes.RAST.CDS.3381, Shewanella_baltica_S5_bc05__testmultiplegenomes.RAST.CDS.849, Shewanella_baltica_S5_bc05__testmultiplegenomes.RAST.CDS.72